Glycine and Serine Metabolism in an organism or community that the file does not name
Subsystem of E. coli iJR904 (bioasp/meneco-pp), a genome-scale metabolic model of an organism or community that the file does not name. It holds 4 reactions.
The model file names no subsystems; reactions are grouped by the subsystem or pathway that their identifiers have in BiGG, VMH, KEGG or MetaCyc, so a group may be only a fragment of its pathway.

reaction | equation | compartment | EC | gene rule | PMID
Phosphoglycerate dehydrogenase | 3-Phospho-D-glycerate + Nicotinamide adenine dinucleotide → H+ + 3-Phosphohydroxypyruvate + Nicotinamide adenine dinucleotide - reduced | cytosol | 1.1.1.95 | - | -
Phosphoserine phosphatase (L-serine) | H2O + pser-L → ser-L + Phosphate | cytosol | 3.1.3.3 | - | -
L-serine deaminase | ser-L → Pyruvate + Ammonium | cytosol | 4.3.1.15, 4.3.1.17, 4.3.1.19 | - | -
L-threonine dehydrogenase | Nicotinamide adenine dinucleotide + thr-L → L-2-Amino-3-oxobutanoate + H+ + Nicotinamide adenine dinucleotide - reduced | cytosol | 1.1.1.103 | - | -